Cardiolipin Biosynthesis CL(a-13:0/i-12:0/i-21:0/18:2(9Z,11Z))[rac] (PW381685)

Organism: Homo sapiens
Category: Metabolic

Summary
Cardiolipin (CL) is an important component of the inner mitochondrial membrane where it constitutes about 20% of the total lipid composition. It is essential for the optimal function of numerous enzymes that are involved in mitochondrial energy metabolism (Wikipedia). Cardiolipin biosynthesis occurs mainly in the mitochondria, but there also exists an alternative synthesis route for CDP-diacylglycerol that takes place in the endoplasmic reticulum. This second route may supplement this pathway. All membrane-localized enzymes are coloured dark green in the image. First, dihydroxyacetone phosphate (or glycerone phosphate) from glycolysis is used by the cytosolic enzyme glycerol-3-phosphate dehydrogenase [NAD(+)] to synthesize sn-glycerol 3-phosphate. Second, the mitochondrial outer membrane enzyme glycerol-3-phosphate acyltransferase esterifies an acyl-group to the sn-1 position of sn-glycerol 3-phosphate to form 1-acyl-sn-glycerol 3-phosphate (lysophosphatidic acid or LPA). Third, the enzyme 1-acyl-sn-glycerol-3-phosphate acyltransferase converts LPA into phosphatidic acid (PA or 1,2-diacyl-sn-glycerol 3-phosphate) by esterifying an acyl-group to the sn-2 position of the glycerol backbone. PA is then transferred to the inner mitochondrial membrane to continue cardiolipin synthesis. Fourth, magnesium-dependent phosphatidate cytidylyltransferase catalyzes the conversion of PA into CDP-diacylglycerol. Fifth, CDP-diacylglycerol--glycerol-3-phosphate 3-phosphatidyltransferase synthesizes phosphatidylglycerophosphate (PGP). Sixth, phosphatidylglycerophosphatase and protein-tyrosine phosphatase dephosphorylates PGP to form phosphatidylglycerol (PG). Last, cardiolipin synthase catalyzes the synthesis of cardiolipin by transferring a phosphatidyl group from a second CDP-diacylglycerol to PG. It requires a divalent metal cation cofactor.

Reactions among these elements
1. Dihydroxyacetone phosphate + NADH => Glycerol 3-phosphate + NAD; catalyst: Glycerol-3-phosphate dehydrogenase [NAD(+)], cytoplasmic (GPD1)
2. Anteisotridecanoyl-CoA + Glycerol 3-phosphate => Coenzyme A + LysoPA(a-13:0/0:0); catalyst: Glycerol-3-phosphate acyltransferase (GPAM)
3. LysoPA(a-13:0/0:0) + Isododecanoyl-CoA => PA(a-13:0/i-12:0) + Coenzyme A; catalyst: 1-Acyl-sn-glycerol-3-phosphate acyltransferase epsilon (AGPAT5)
4. Cytidine triphosphate + PA(a-13:0/i-12:0) => Pyrophosphate + CDP-DG(a-13:0/i-12:0); catalyst: Phosphatidate cytidylyltransferase 2 (CDS2)
5. CDP-DG(a-13:0/i-12:0) + Glycerol 3-phosphate => PGP(a-13:0/i-12:0) + Cytidine monophosphate; catalyst: CDP-diacylglycerol--glycerol-3-phosphate 3-phosphatidyltransferase, mitochondrial (PGS1)

Proteins
Glycerol-3-phosphate dehydrogenase [NAD(+)], cytoplasmic (GPD1, P21695); 1-Acyl-sn-glycerol-3-phosphate acyltransferase epsilon (AGPAT5, Q9NUQ2); Phosphatidate cytidylyltransferase 2 (CDS2, O95674); CDP-diacylglycerol--glycerol-3-phosphate 3-phosphatidyltransferase, mitochondrial (PGS1, Q32NB8); Phosphatidylglycerophosphatase and protein-tyrosine phosphatase 1 (PTPMT1, Q8WUK0); Cardiolipin synthase (CRLS1, Q9UJA2); Glycerol-3-phosphate acyltransferase

Genes in the diagram
GPAM

Metabolites
Anteisotridecanoyl-CoA; CDP-DG(a-13:0/i-12:0); CDP-DG(i-21:0/18:2(9Z,11Z)); Coenzyme A; Cytidine monophosphate; Cytidine triphosphate; Dihydroxyacetone phosphate; Glycerol 3-phosphate; Hydrogen Ion; Isododecanoyl-CoA; LysoPA(a-13:0/0:0); NAD; NADH; PA(a-13:0/i-12:0); PG(16:0/16:0); PGP(a-13:0/i-12:0); Phosphate; Pyrophosphate; Water

References
PMID 16678169, PMID 21173190, PMID 22409430, PMID 18238778, PMID 16460752